A KEGG organism pathway
Organism: Enterobacter sp. PGRG2 (Prokaryotes > Bacteria > Enterobacteria > Enterobacter)
Derived from the reference map by orthology, which does not show that the pathway is active here.

## Reaction sequence 1
1. Pyruvate => (S)-2-Acetolactate. (S)-2-Acetolactate + CO2 <=> 2 Pyruvate (R00226, EC 2.2.1.6). Catalysed by acetolactate synthase I/II/III large subunit: ilvB (QRD42_04645), ilvG (QRD42_05605), ilvI (QRD42_08305); acetolactate synthase I/III small subunit: ilvN (QRD42_04640), ilvN (QRD42_08310); acetolactate synthase II small subunit: ilvM (QRD42_05610).
2. (S)-2-Acetolactate <=> 3-Hydroxy-3-methyl-2-oxobutanoic acid (R05071, EC 1.1.1.86). Catalysed by ketol-acid reductoisomerase: ilvC (QRD42_05635).
3. 3-Hydroxy-3-methyl-2-oxobutanoic acid <=> (R)-2,3-Dihydroxy-3-methylbutanoate. (R)-2,3-Dihydroxy-3-methylbutanoate + NADP+ <=> 3-Hydroxy-3-methyl-2-oxobutanoic acid + NADPH + H+ (R04440, EC 1.1.1.86). Catalysed by ketol-acid reductoisomerase: ilvC.
Alternative to steps 2-3: (S)-2-Acetolactate => (R)-2,3-Dihydroxy-3-methylbutanoate. (R)-2,3-Dihydroxy-3-methylbutanoate + NADP+ <=> (S)-2-Acetolactate + NADPH + H+ (R04439, EC 1.1.1.86). Catalysed by ketol-acid reductoisomerase: ilvC.
4. (R)-2,3-Dihydroxy-3-methylbutanoate => 3-Methyl-2-oxobutanoic acid. (R)-2,3-Dihydroxy-3-methylbutanoate <=> 3-Methyl-2-oxobutanoic acid + H2O (R04441, EC 4.2.1.9). Catalysed by dihydroxy-acid dehydratase: ilvD (QRD42_05620).
5. 3-Methyl-2-oxobutanoic acid => L-Valine. L-Valine + 2-Oxoglutarate <=> 3-Methyl-2-oxobutanoic acid + L-Glutamate (R01214, EC 2.6.1.42). Catalysed by branched-chain amino acid aminotransferase: QRD42_05615.
6. New starting compound: 2-Oxobutanoate => (S)-2-Aceto-2-hydroxybutanoate. Pyruvate + 2-Oxobutanoate <=> (S)-2-Aceto-2-hydroxybutanoate + CO2 (R08648, EC 2.2.1.6). Catalysed by acetolactate synthase I/II/III large subunit: ilvB, ilvG, ilvI; acetolactate synthase I/III small subunit: ilvN; acetolactate synthase II small subunit: ilvM.
7. (S)-2-Aceto-2-hydroxybutanoate <=> (R)-3-Hydroxy-3-methyl-2-oxopentanoate (R05069, EC 1.1.1.86). Catalysed by ketol-acid reductoisomerase: ilvC.
8. (R)-3-Hydroxy-3-methyl-2-oxopentanoate <=> (R)-2,3-Dihydroxy-3-methylpentanoate. (R)-2,3-Dihydroxy-3-methylpentanoate + NADP+ <=> (R)-3-Hydroxy-3-methyl-2-oxopentanoate + NADPH + H+ (R05068, EC 1.1.1.86). Catalysed by ketol-acid reductoisomerase: ilvC.
9. (R)-2,3-Dihydroxy-3-methylpentanoate => (S)-3-Methyl-2-oxopentanoic acid. (R)-2,3-Dihydroxy-3-methylpentanoate <=> (S)-3-Methyl-2-oxopentanoic acid + H2O (R05070, EC 4.2.1.9). Catalysed by dihydroxy-acid dehydratase: ilvD.
10. (S)-3-Methyl-2-oxopentanoic acid => L-Isoleucine. L-Isoleucine + 2-Oxoglutarate <=> (S)-3-Methyl-2-oxopentanoic acid + L-Glutamate (R02199, EC 2.6.1.42). Catalysed by branched-chain amino acid aminotransferase: QRD42_05615.

## Reaction sequence 2
1. 3-Methyl-2-oxobutanoic acid + Acetyl-CoA => alpha-Isopropylmalate. alpha-Isopropylmalate + CoA <=> Acetyl-CoA + 3-Methyl-2-oxobutanoic acid + H2O (R01213, EC 2.3.3.13). Catalysed by 2-isopropylmalate synthase: leuA (QRD42_08295).
2. alpha-Isopropylmalate <=> (2R,3S)-3-Isopropylmalate. alpha-Isopropylmalate <=> 2-Isopropylmaleate + H2O (R03968, EC 4.2.1.33). Catalysed by 3-isopropylmalate/(R)-2-methylmalate dehydratase large subunit: leuC (QRD42_08285). Then: (2R,3S)-3-Isopropylmalate <=> 2-Isopropylmaleate + H2O (R04001, EC 4.2.1.33). Catalysed by 3-isopropylmalate/(R)-2-methylmalate dehydratase large subunit: leuC.
3. (2R,3S)-3-Isopropylmalate => 4-Methyl-2-oxopentanoate. (2R,3S)-3-Isopropylmalate + NAD+ <=> (2S)-2-Isopropyl-3-oxosuccinate + NADH + H+ (R04426, EC 1.1.1.85). Catalysed by 3-isopropylmalate dehydrogenase: leuB (QRD42_08290). Then: 4-Methyl-2-oxopentanoate + CO2 <=> (2S)-2-Isopropyl-3-oxosuccinate (R01652). Non-enzymatic.

## Further reactions
L-Threonine => 2-Oxobutanoate. L-Threonine <=> 2-Oxobutanoate + Ammonia (R00996, EC 4.3.1.19). Catalysed by threonine dehydratase: tdcB (QRD42_01400), ilvA (QRD42_05625); L-serine/L-threonine ammonia-lyase: QRD42_14245.
(R)-2-Methylmalate => 2-Methylmaleate. (R)-2-Methylmalate <=> 2-Methylmaleate + H2O (R03896, EC 4.2.1.35). Catalysed by 3-isopropylmalate/(R)-2-methylmalate dehydratase large subunit: leuC.
2-Methylmaleate => D-erythro-3-Methylmalate. 2-Methylmaleate + H2O <=> D-erythro-3-Methylmalate (R03898, EC 4.2.1.35). Catalysed by 3-isopropylmalate/(R)-2-methylmalate dehydratase large subunit: leuC.
D-erythro-3-Methylmalate => 2-Oxobutanoate. 2-Oxobutanoate + CO2 + NADH + H+ <=> D-erythro-3-Methylmalate + NAD+ (R00994, EC 1.1.1.85). Catalysed by 3-isopropylmalate dehydrogenase: leuB.
3-Methyl-2-oxobutanoic acid <=> L-Valine. L-Valine + Pyruvate <=> 3-Methyl-2-oxobutanoic acid + L-Alanine (R01215, EC 2.6.1.66). Catalysed by valine--pyruvate aminotransferase: avtA (QRD42_04205); alanine-synthesizing transaminase: alaA (QRD42_18320).
L-Leucine <=> 4-Methyl-2-oxopentanoate. L-Leucine + 2-Oxoglutarate <=> 4-Methyl-2-oxopentanoate + L-Glutamate (R01090, EC 2.6.1.42). Catalysed by branched-chain amino acid aminotransferase: QRD42_05615.

This pathway is Valine, leucine and isoleucine biosynthesis - Enterobacter sp. PGRG2.
KEGG pathway enj00290
Class: Metabolism > Amino acid metabolism

## Modules complete in this genome
Valine/isoleucine biosynthesis, pyruvate => valine / 2-oxobutanoate => isoleucine (M00019)
Isoleucine biosynthesis, threonine => 2-oxobutanoate => isoleucine (M00570)
